L_delbrueckii_subsp_delbrueckii (behzadk/ParaGEM): Amino acids and related molecules
Organism: an organism or community that the file does not name
7 reactions and 6 genes.
The model file names no subsystems; reactions are grouped by the subsystem or pathway that their identifiers have in BiGG, VMH, KEGG or MetaCyc, so a group may be only a fragment of its pathway.

reaction | equation | compartment | EC | gene rule | PMID
Tetrahydrodipicolinate acetyltransferase | Acetyl-CoA + H2O + 2,3,4,5-Tetrahydrodipicolinate -> Coenzyme A + N Acetyl L 2 amino 6 oxopimelate | cytosol | 2.3.1.-, 2.3.1.89 | KRK22767_1 | -
Acetyl L L diaminopimelate aminotransferase | L-Glutamate + N Acetyl L 2 amino 6 oxopimelate -> 2-Oxoglutarate + N6 Acetyl LL 2 6 diaminopimelate | cytosol | - | KRK22772_1 | -
N6 acetyl LL 2 6 diaminoheptanedioate amidohydrolase | H2O + N6 Acetyl LL 2 6 diaminopimelate <-> LL-2,6-Diaminoheptanedioate + Acetate | cytosol | - | KRK22768_1 | -
O succinylhomoserine lyase  methanethiol | O-Succinyl-L-homoserine + Methanethiol -> H+ + L-Methionine + Succinate | cytosol | 4.2.99.9 | KRK27575_1 | -
L methionine S oxide reductase  H2O2 | Hydrogen peroxide + L-Methionine -> H2O + L Methionine S oxide | cytosol | - | KRK27447_1 | -
L methionine S oxide reductase  trdrd | Reduced thioredoxin + L Methionine S oxide -> H2O + L-Methionine + Oxidized thioredoxin | cytosol | 1.8.4.13, 1.8.4.14 | KRK27447_1 | -
Tryptophanase  L cysteine | L-Cysteine + H2O -> H+ + Hydrogen sulfide + Ammonium + Pyruvate | cytosol | 4.4.1.1, 4.4.1.28, 4.4.1.8 | KRK27574_1 | -

Genes: KRK22768_1, KRK22767_1, KRK22772_1, KRK27447_1, KRK27575_1, KRK27574_1